Pathway: Biosynthesis of cofactors - Geobacter pickeringii (part 1 of 2)
KEGG pathway gpi01240
Organism: Geobacter pickeringii (Prokaryotes > Bacteria > Thermodesulfobacteriota > Geobacter)
Genes are placed on KEGG's reference pathway by orthology. The organism may not use every step.
Class: Pathway map

Cobalamin biosynthesis, cobyrinate a,c-diamide => cobalamin (module M00122, complete in this genome)
1) Cob(II)yrinate a,c diamide => Adenosyl cobyrinate a,c diamide. 2 ATP + 2 Cob(II)yrinate a,c diamide + [Reduced NADPH---hemoprotein reductase] <=> 2 Triphosphate + 2 Adenosyl cobyrinate a,c diamide + [Oxidized NADPH---hemoprotein reductase] (R12184, EC 2.5.1.17). Catalysed by cob(I)alamin adenosyltransferase: GPICK_07800.
2) Adenosyl cobyrinate a,c diamide => Adenosyl cobyrinate hexaamide. Adenosyl cobyrinate a,c diamide + 4 L-Glutamine + 4 ATP + 4 H2O <=> Adenosyl cobyrinate hexaamide + 4 L-Glutamate + 4 Orthophosphate + 4 ADP (R05225, EC 6.3.5.10). Catalysed by adenosylcobyric acid synthase: GPICK_02700.
3) Adenosyl cobyrinate hexaamide => Adenosyl cobinamide. ATP + Adenosyl cobyrinate hexaamide + (R)-1-Aminopropan-2-ol <=> ADP + Orthophosphate + Adenosyl cobinamide (R07302, EC 6.3.1.10). Catalysed by adenosylcobinamide-phosphate synthase: GPICK_02705.
4) Adenosyl cobinamide => Adenosyl cobinamide phosphate. Adenosyl cobinamide + ATP <=> Adenosyl cobinamide phosphate + ADP (R05221, EC 2.7.1.156). Catalysed by adenosylcobinamide kinase / adenosylcobinamide-phosphate guanylyltransferase: GPICK_02605. Alternatively: Adenosyl cobinamide + GTP <=> Adenosyl cobinamide phosphate + GDP (R06558, EC 2.7.1.156). Catalysed by adenosylcobinamide kinase / adenosylcobinamide-phosphate guanylyltransferase: GPICK_02605.
  Alternative to steps 3-4: Adenosyl cobyrinate hexaamide => Adenosyl cobinamide phosphate. Adenosyl cobyrinate hexaamide + D-1-Aminopropan-2-ol O-phosphate + ATP <=> Adenosyl cobinamide phosphate + ADP + Orthophosphate (R06529, EC 6.3.1.10). Catalysed by adenosylcobinamide-phosphate synthase: GPICK_02705.
5) Adenosyl cobinamide phosphate => Adenosine-GDP-cobinamide. Adenosyl cobinamide phosphate + GTP <=> Adenosine-GDP-cobinamide + Diphosphate (R05222, EC 2.7.7.62). Catalysed by adenosylcobinamide kinase / adenosylcobinamide-phosphate guanylyltransferase: GPICK_02605.
6) New starting compound: Dimethylbenzimidazole => N1-(5-Phospho-alpha-D-ribosyl)-5,6-dimethylbenzimidazole. Nicotinate D-ribonucleotide + Dimethylbenzimidazole <=> Nicotinate + N1-(5-Phospho-alpha-D-ribosyl)-5,6-dimethylbenzimidazole + H+ (R04148, EC 2.4.2.21). Catalysed by nicotinate-nucleotide--dimethylbenzimidazole phosphoribosyltransferase: GPICK_02610.
7) N1-(5-Phospho-alpha-D-ribosyl)-5,6-dimethylbenzimidazole => alpha-Ribazole. N1-(5-Phospho-alpha-D-ribosyl)-5,6-dimethylbenzimidazole + H2O <=> alpha-Ribazole + Orthophosphate (R04594, EC 3.1.3.73). Catalysed by alpha-ribazole phosphatase: GPICK_02620.
8) Adenosine-GDP-cobinamide + alpha-Ribazole => Cobamide coenzyme. Cobamide coenzyme + GMP <=> Adenosine-GDP-cobinamide + alpha-Ribazole (R05223, EC 2.7.8.26). Catalysed by adenosylcobinamide-GDP ribazoletransferase: GPICK_02615.

Siroheme biosynthesis, glutamyl-tRNA => siroheme (module M00846, complete in this genome)
1) L-Glutamyl-tRNA(Glu) => (S)-4-Amino-5-oxopentanoate. L-Glutamyl-tRNA(Glu) + NADPH + H+ <=> (S)-4-Amino-5-oxopentanoate + tRNA(Glu) + NADP+ (R04109, EC 1.2.1.70). Catalysed by glutamyl-tRNA reductase: GPICK_14840.
2) (S)-4-Amino-5-oxopentanoate => 5-Aminolevulinate. 5-Aminolevulinate <=> (S)-4-Amino-5-oxopentanoate (R02272, EC 5.4.3.8). Catalysed by glutamate-1-semialdehyde 2,1-aminomutase: GPICK_15315.
3) 5-Aminolevulinate => Porphobilinogen. 2 5-Aminolevulinate <=> Porphobilinogen + 2 H2O (R00036, EC 4.2.1.24). Catalysed by porphobilinogen synthase: GPICK_01365.
4) Porphobilinogen => Hydroxymethylbilane. 4 Porphobilinogen + H2O <=> Hydroxymethylbilane + 4 Ammonia (R00084, EC 2.5.1.61). Catalysed by hydroxymethylbilane synthase: GPICK_14845.
5) Hydroxymethylbilane => Uroporphyrinogen III. Hydroxymethylbilane <=> Uroporphyrinogen III + H2O (R03165, EC 4.2.1.75). Catalysed by uroporphyrinogen III methyltransferase / synthase: GPICK_14850.
6) Uroporphyrinogen III => Precorrin 2. 2 S-Adenosyl-L-methionine + Uroporphyrinogen III <=> 2 S-Adenosyl-L-homocysteine + Precorrin 2 (R03194, EC 2.1.1.107). Catalysed by uroporphyrinogen III methyltransferase / synthase: GPICK_14850.
7) Precorrin 2 => Sirohydrochlorin. Precorrin 2 + NAD+ <=> Sirohydrochlorin + NADH + H+ (R03947, EC 1.3.1.76). Catalysed by precorrin-2 dehydrogenase: GPICK_14830.
8) Sirohydrochlorin => Siroheme. Siroheme + 2 H+ <=> Fe2+ + Sirohydrochlorin (R02864, EC 4.99.1.4). Catalysed by sirohydrochlorin ferrochelatase: GPICK_02650.

Menaquinone biosynthesis, futalosine pathway (module M00930, complete in this genome)
1) Chorismate => 3-[(1-Carboxyvinyl)oxy]benzoate. Chorismate <=> 3-[(1-Carboxyvinyl)oxy]benzoate + H2O (R10666, EC 4.2.1.151). Catalysed by chorismate dehydratase: GPICK_05595.
2) 3-[(1-Carboxyvinyl)oxy]benzoate => 6-Amino-6-deoxyfutalosine. S-Adenosyl-L-methionine + 3-[(1-Carboxyvinyl)oxy]benzoate + H2O <=> 6-Amino-6-deoxyfutalosine + L-Methionine + HCO3- (R10667, EC 2.5.1.120). Catalysed by aminodeoxyfutalosine synthase: GPICK_15520.
3) 6-Amino-6-deoxyfutalosine => Futalosine. 6-Amino-6-deoxyfutalosine + H2O <=> Futalosine + Ammonia (R10695, EC 3.5.4.40). Catalysed by aminodeoxyfutalosine deaminase: GPICK_08120.
4) Futalosine => Dehypoxanthine futalosine. Futalosine + H2O <=> Dehypoxanthine futalosine + Hypoxanthine (R08587, EC 3.2.2.26). Catalysed by futalosine hydrolase: GPICK_15470.
5) Dehypoxanthine futalosine => Cyclic dehypoxanthine futalosine. Dehypoxanthine futalosine + S-Adenosyl-L-methionine <=> Cyclic dehypoxanthine futalosine + 5'-Deoxyadenosine + L-Methionine (R08588, EC 1.21.98.1). Catalysed by cyclic dehypoxanthinyl futalosine synthase: GPICK_15515.
6) Cyclic dehypoxanthine futalosine => 1,4-Dihydroxy-6-naphthoate. Cyclic dehypoxanthine futalosine <=> 1,4-Dihydroxy-6-naphthoate + Glycerone (R08589, EC 4.1.99.29). Catalysed by 5,8-dihydroxy-2-naphthoate synthase: GPICK_15465.

Pyrimidine ribonucleotide biosynthesis, UMP => UDP/UTP,CDP/CTP (module M00052, complete in this genome)
1) UMP <=> UDP. ATP + UMP <=> ADP + UDP (R00158, EC 2.7.4.22). Catalysed by uridylate kinase: pyrH (GPICK_06015).
2) UDP <=> UTP. ATP + UDP <=> ADP + UTP (R00156, EC 2.7.4.6). Catalysed by nucleoside-diphosphate kinase: GPICK_11120.
3) UTP => CTP. ATP + UTP + Ammonia <=> ADP + Orthophosphate + CTP (R00571, EC 6.3.4.2). Catalysed by CTP synthase: pyrG (GPICK_06135). Alternatively: ATP + UTP + L-Glutamine + H2O <=> ADP + Orthophosphate + CTP + L-Glutamate (R00573, EC 6.3.4.2). Catalysed by CTP synthase: pyrG.
4) CTP <=> CDP. ATP + CDP <=> ADP + CTP (R00570, EC 2.7.4.6). Catalysed by nucleoside-diphosphate kinase: GPICK_11120.

NAD biosynthesis, aspartate => quinolinate => NAD (module M00115, complete in this genome)
1) L-Aspartate => Iminoaspartate. L-Aspartate + Oxygen <=> Iminoaspartate + Hydrogen peroxide (R00481, EC 1.4.3.16). Catalysed by L-aspartate oxidase: GPICK_06500.
2) Iminoaspartate => Quinolinate. Quinolinate + 2 H2O + Orthophosphate <=> Iminoaspartate + Glycerone phosphate (R04292, EC 2.5.1.72). Catalysed by quinolinate synthase: GPICK_16385.
3) Quinolinate => Nicotinate D-ribonucleotide. Nicotinate D-ribonucleotide + Diphosphate + CO2 <=> Quinolinate + 5-Phospho-alpha-D-ribose 1-diphosphate (R03348, EC 2.4.2.19). Catalysed by nicotinate-nucleotide pyrophosphorylase (carboxylating): GPICK_08940.
4) Nicotinate D-ribonucleotide => Deamino-NAD+. ATP + Nicotinate D-ribonucleotide <=> Diphosphate + Deamino-NAD+ (R03005, EC 2.7.7.18). Catalysed by nicotinate-nucleotide adenylyltransferase: GPICK_14670.
5) Deamino-NAD+ => NAD+. ATP + Deamino-NAD+ + Ammonia <=> AMP + Diphosphate + NAD+ (R00189, EC 6.3.1.5). Catalysed by NAD+ synthase: nadE (GPICK_08990), GPICK_13120.

Pantothenate biosynthesis, valine/L-aspartate => pantothenate (module M00119, complete in this genome)
1) L-Valine <=> 3-Methyl-2-oxobutanoic acid. L-Valine + 2-Oxoglutarate <=> 3-Methyl-2-oxobutanoic acid + L-Glutamate (R01214, EC 2.6.1.42). Catalysed by branched-chain amino acid aminotransferase: GPICK_03895.
2) 3-Methyl-2-oxobutanoic acid => 2-Dehydropantoate. 5,10-Methylenetetrahydrofolate + 3-Methyl-2-oxobutanoic acid + H2O <=> Tetrahydrofolate + 2-Dehydropantoate (R01226, EC 2.1.2.11). Catalysed by 3-methyl-2-oxobutanoate hydroxymethyltransferase: GPICK_08105.
3) 2-Dehydropantoate => (R)-Pantoate. (R)-Pantoate + NADP+ <=> 2-Dehydropantoate + NADPH + H+ (R02472, EC 1.1.1.169). Catalysed by 2-dehydropantoate 2-reductase: GPICK_06450.
4) New starting compound: L-Aspartate => beta-Alanine. L-Aspartate <=> beta-Alanine + CO2 (R00489, EC 4.1.1.11). Catalysed by aspartate 1-decarboxylase: GPICK_08115.
5) (R)-Pantoate + beta-Alanine => Pantothenate. ATP + (R)-Pantoate + beta-Alanine <=> AMP + Diphosphate + Pantothenate (R02473, EC 6.3.2.1). Catalysed by pantoate--beta-alanine ligase: GPICK_08110.

Coenzyme A biosynthesis, pantothenate => CoA (module M00120, complete in this genome)
1) Pantothenate => D-4'-Phosphopantothenate. ATP + Pantothenate <=> ADP + D-4'-Phosphopantothenate (R03018, EC 2.7.1.33). Catalysed by type III pantothenate kinase: GPICK_08930.
2) D-4'-Phosphopantothenate => (R)-4'-Phosphopantothenoyl-L-cysteine. CTP + D-4'-Phosphopantothenate + L-Cysteine <=> CMP + Diphosphate + (R)-4'-Phosphopantothenoyl-L-cysteine (R04231, EC 6.3.2.5). Catalysed by phosphopantothenoylcysteine decarboxylase / phosphopantothenate---cysteine ligase: GPICK_11055.
3) (R)-4'-Phosphopantothenoyl-L-cysteine => Pantetheine 4'-phosphate. (R)-4'-Phosphopantothenoyl-L-cysteine <=> Pantetheine 4'-phosphate + CO2 (R03269, EC 4.1.1.36). Catalysed by phosphopantothenoylcysteine decarboxylase / phosphopantothenate---cysteine ligase: GPICK_11055.
4) Pantetheine 4'-phosphate => Dephospho-CoA. ATP + Pantetheine 4'-phosphate <=> Diphosphate + Dephospho-CoA (R03035, EC 2.7.7.3). Catalysed by pantetheine-phosphate adenylyltransferase: coaD (GPICK_09905).
5) Dephospho-CoA => CoA. ATP + Dephospho-CoA <=> ADP + CoA (R00130, EC 2.7.1.24). Catalysed by dephospho-CoA kinase: GPICK_13855.

Molybdenum cofactor biosynthesis, GTP => molybdenum cofactor (module M00880, complete in this genome)
1) GTP => (8S)-3',8-Cyclo-7,8-dihydroguanosine 5'-triphosphate. GTP + S-Adenosyl-L-methionine + Reduced acceptor <=> (8S)-3',8-Cyclo-7,8-dihydroguanosine 5'-triphosphate + 5'-Deoxyadenosine + L-Methionine + Acceptor (R09394, EC 4.1.99.22). Catalysed by GTP 3',8-cyclase: GPICK_01850.
2) (8S)-3',8-Cyclo-7,8-dihydroguanosine 5'-triphosphate => Precursor Z. (8S)-3',8-Cyclo-7,8-dihydroguanosine 5'-triphosphate + H2O <=> Precursor Z + Diphosphate (R11372, EC 4.6.1.17). Catalysed by cyclic pyranopterin monophosphate synthase: GPICK_04520.
3) Precursor Z => Molybdopterin. Precursor Z + 2 Thiocarboxy-[sulfur-carrier protein] <=> Molybdopterin + 2 Sulfur-carrier protein (R09395, EC 2.8.1.12). Catalysed by molybdopterin synthase catalytic subunit: GPICK_04545.
4) Molybdopterin => Adenylated molybdopterin. ATP + Molybdopterin <=> Diphosphate + Adenylated molybdopterin (R09726, EC 2.7.7.75). Catalysed by molybdopterin adenylyltransferase: GPICK_04515.
5) Adenylated molybdopterin => Molybdoenzyme molybdenum cofactor. Adenylated molybdopterin + Molybdate <=> Molybdoenzyme molybdenum cofactor + AMP + H2O (R09735, EC 2.10.1.1). Catalysed by molybdopterin molybdotransferase: GPICK_01855, GPICK_04525, GPICK_09465.

Adenine ribonucleotide biosynthesis, IMP => ADP,ATP (module M00049, complete in this genome)
1) IMP => N6-(1,2-Dicarboxyethyl)-AMP. GTP + IMP + L-Aspartate <=> GDP + Orthophosphate + N6-(1,2-Dicarboxyethyl)-AMP (R01135, EC 6.3.4.4). Catalysed by adenylosuccinate synthase: GPICK_14960.
2) N6-(1,2-Dicarboxyethyl)-AMP => AMP. N6-(1,2-Dicarboxyethyl)-AMP <=> Fumarate + AMP (R01083, EC 4.3.2.2). Catalysed by adenylosuccinate lyase: GPICK_08400.
3) AMP => ADP. ATP + AMP <=> 2 ADP (R00127, EC 2.7.4.3). Catalysed by adenylate kinase: GPICK_03425.
4) ADP => ATP. ATP + NDP <=> ADP + Nucleoside triphosphate (R00331, EC 2.7.4.6). Catalysed by nucleoside-diphosphate kinase: GPICK_11120.

Lipoic acid biosynthesis, plants and bacteria, octanoyl-ACP => dihydrolipoyl-E2/H (module M00881, complete in this genome)
1) Octanoyl-[acp] => [Lipoyl-carrier protein E2]-N6-octanoyl-L-lysine. Octanoyl-[acp] + Lipoyl-carrier protein E2 <=> [Lipoyl-carrier protein E2]-N6-octanoyl-L-lysine + Acyl-carrier protein (R12427, EC 2.3.1.181). Catalysed by lipoyl(octanoyl) transferase: GPICK_11470.
2) [Lipoyl-carrier protein E2]-N6-octanoyl-L-lysine => Enzyme N6-(dihydrolipoyl)lysine. [Lipoyl-carrier protein E2]-N6-octanoyl-L-lysine + [Fe-S] cluster scaffold protein carrying a [4Fe-4S]2+ cluster + 2 S-Adenosyl-L-methionine + 2 Reduced [2Fe-2S] ferredoxin + 8 H+ <=> Enzyme N6-(dihydrolipoyl)lysine + [Fe-S] cluster scaffold protein + 2 Hydrogen sulfide + 4 Fe2+ + 2 L-Methionine + 2 5'-Deoxyadenosine + 2 Oxidized [2Fe-2S] ferredoxin (R12423, EC 2.8.1.8). Catalysed by lipoyl synthase: GPICK_14375.
3) From the substrate of step 1: Octanoyl-[acp] => [Glycine cleavage system H]-N6-octanoyl-L-lysine. Octanoyl-[acp] + Glycine cleavage system H <=> [Glycine cleavage system H]-N6-octanoyl-L-lysine + Acyl-carrier protein (R12428, EC 2.3.1.181). Catalysed by lipoyl(octanoyl) transferase: GPICK_11470; lipoyl(octanoyl) transferase: GPICK_14380.
4) [Glycine cleavage system H]-N6-octanoyl-L-lysine => Dihydrolipoylprotein. [Glycine cleavage system H]-N6-octanoyl-L-lysine + [Fe-S] cluster scaffold protein carrying a [4Fe-4S]2+ cluster + 2 S-Adenosyl-L-methionine + 2 Reduced [2Fe-2S] ferredoxin + 8 H+ <=> Dihydrolipoylprotein + [Fe-S] cluster scaffold protein + 2 Hydrogen sulfide + 4 Fe2+ + 2 L-Methionine + 2 5'-Deoxyadenosine + 2 Oxidized [2Fe-2S] ferredoxin (R12424, EC 2.8.1.8). Catalysed by lipoyl synthase: GPICK_14375.

Cobalamin biosynthesis, anaerobic, uroporphyrinogen III => sirohydrochlorin => cobyrinate a,c-diamide (module M00924, partly present)
1) Uroporphyrinogen III => Precorrin 2. Reaction R03194 (GPICK_14850), as in step 6 of module M00846.
2) Precorrin 2 => Sirohydrochlorin. Reaction R03947 (GPICK_14830), as in step 7 of module M00846.
3) Sirohydrochlorin => Cobalt-sirohydrochlorin. Reaction R05807. No gene is listed for this step.
4) Cobalt-sirohydrochlorin => Cobalt-factor III. Cobalt-sirohydrochlorin + S-Adenosyl-L-methionine <=> Cobalt-factor III + S-Adenosyl-L-homocysteine (R05808, EC 2.1.1.151). Catalysed by precorrin-2/cobalt-factor-2 C20-methyltransferase: GPICK_02675.
5) Cobalt-factor III => Cobalt-precorrin 4. Reaction R11580. No gene is listed for this step.
6) Cobalt-precorrin 4 => Cobalt-precorrin 5A. Cobalt-precorrin 4 + S-Adenosyl-L-methionine <=> Cobalt-precorrin 5A + S-Adenosyl-L-homocysteine (R05810, EC 2.1.1.271). Catalysed by precorrin-4/cobalt-precorrin-4 C11-methyltransferase: cbiF (GPICK_02680).
7) Cobalt-precorrin 5A => Cobalt-precorrin 5B. Cobalt-precorrin 5A + H2O <=> Cobalt-precorrin 5B + Acetaldehyde (R07772, EC 3.7.1.12). Catalysed by cobalt-precorrin 5A hydrolase: GPICK_02695.
8) Cobalt-precorrin 5B => Cobalt-precorrin 6. Cobalt-precorrin 5B + S-Adenosyl-L-methionine <=> Cobalt-precorrin 6 + S-Adenosyl-L-homocysteine (R07773, EC 2.1.1.195). Catalysed by cobalt-precorrin-5B (C1)-methyltransferase: GPICK_02665.
9) Cobalt-precorrin 6 => Cobalt-dihydro-precorrin 6. Reaction R05812. No gene is listed for this step.
10) Cobalt-dihydro-precorrin 6 => Cobalt-precorrin 7. Cobalt-dihydro-precorrin 6 + S-Adenosyl-L-methionine <=> Cobalt-precorrin 7 + S-Adenosyl-L-homocysteine + CO2 (R07774, EC 2.1.1.196). Catalysed by precorrin-6B C5,15-methyltransferase / cobalt-precorrin-6B C5,C15-methyltransferase: GPICK_02670.
11) Cobalt-precorrin 7 => Cobalt-precorrin 8. Cobalt-precorrin 7 + S-Adenosyl-L-methionine <=> Cobalt-precorrin 8 + S-Adenosyl-L-homocysteine (R07775, EC 2.1.1.289). Catalysed by precorrin-6B C5,15-methyltransferase / cobalt-precorrin-6B C5,C15-methyltransferase: GPICK_02670.
12) Cobalt-precorrin 8 <=> Cobyrinate (R05814, EC 5.4.99.60). Catalysed by precorrin-8X/cobalt-precorrin-8 methylmutase: GPICK_02655.
13) Cobyrinate => Cob(II)yrinate a,c diamide. Cobyrinate + 2 L-Glutamine + 2 ATP + 2 H2O <=> Cob(II)yrinate a,c diamide + 2 L-Glutamate + 2 ADP + 2 Orthophosphate (R05815, EC 6.3.5.11). Catalysed by cobyrinic acid a,c-diamide synthase: GPICK_02625.

Heme biosynthesis, plants and bacteria, glutamate => heme (module M00121, partly present)
1) L-Glutamate => L-Glutamyl-tRNA(Glu). tRNA(Glu) + L-Glutamate + ATP <=> L-Glutamyl-tRNA(Glu) + Diphosphate + AMP (R05578, EC 6.1.1.17). Catalysed by glutamyl-tRNA synthetase: GPICK_06970.
2) L-Glutamyl-tRNA(Glu) => (S)-4-Amino-5-oxopentanoate. Reaction R04109 (GPICK_14840), as in step 1 of module M00846.
3) (S)-4-Amino-5-oxopentanoate => 5-Aminolevulinate. Reaction R02272 (GPICK_15315), as in step 2 of module M00846.
4) 5-Aminolevulinate => Porphobilinogen. Reaction R00036 (GPICK_01365), as in step 3 of module M00846.
5) Porphobilinogen => Hydroxymethylbilane. Reaction R00084 (GPICK_14845), as in step 4 of module M00846.
6) Hydroxymethylbilane => Uroporphyrinogen III. Reaction R03165 (GPICK_14850), as in step 5 of module M00846.
7) Uroporphyrinogen III => Coproporphyrinogen III. Uroporphyrinogen III <=> Coproporphyrinogen III + 4 CO2 (R03197, EC 4.1.1.37). Catalysed by uroporphyrinogen decarboxylase: GPICK_00070.
8) Coproporphyrinogen III => Protoporphyrinogen IX. Reaction R03220 or R06895. No gene is listed for this step.
9) Protoporphyrinogen IX => Protoporphyrin. Protoporphyrinogen IX + 3 Oxygen <=> Protoporphyrin + 3 Hydrogen peroxide (R03222, EC 1.3.3.4). Catalysed by protoporphyrinogen/coproporphyrinogen III oxidase: GPICK_16425.
10) Protoporphyrin => Heme. Protoporphyrin + Fe2+ <=> Heme + 2 H+ (R00310, EC 4.98.1.1). Catalysed by protoporphyrin/coproporphyrin ferrochelatase: GPICK_00160.

Pimeloyl-ACP biosynthesis, BioC-BioH pathway, malonyl-ACP => pimeloyl-ACP (module M00572, partly present)
1) Malonyl-[acyl-carrier protein] => Malonyl-[acp] methyl ester. S-Adenosyl-L-methionine + Malonyl-[acyl-carrier protein] <=> S-Adenosyl-L-homocysteine + Malonyl-[acp] methyl ester (R09543, EC 2.1.1.197). Catalysed by malonyl-CoA O-methyltransferase: GPICK_03625.
2) Malonyl-[acp] methyl ester => 3-Ketoglutaryl-[acp] methyl ester. Malonyl-[acp] methyl ester + Malonyl-[acyl-carrier protein] <=> 3-Ketoglutaryl-[acp] methyl ester + CO2 + Acyl-carrier protein (R10115, EC 2.3.1.179). Catalysed by 3-oxoacyl-[acyl-carrier-protein] synthase II: GPICK_07945, GPICK_15430.
3) 3-Ketoglutaryl-[acp] methyl ester => 3-Hydroxyglutaryl-[acp] methyl ester. 3-Ketoglutaryl-[acp] methyl ester + NADPH + H+ <=> 3-Hydroxyglutaryl-[acp] methyl ester + NADP+ (R10116, EC 1.1.1.100). Catalysed by 3-oxoacyl-[acyl-carrier protein] reductase: GPICK_07935, GPICK_09325, GPICK_15425.
4) 3-Hydroxyglutaryl-[acp] methyl ester => Enoylglutaryl-[acp] methyl ester. 3-Hydroxyglutaryl-[acp] methyl ester <=> Enoylglutaryl-[acp] methyl ester + H2O (R10117, EC 4.2.1.59). Catalysed by 3-hydroxyacyl-[acyl-carrier-protein] dehydratase: GPICK_10490, GPICK_15440.
5) Enoylglutaryl-[acp] methyl ester => Glutaryl-[acp] methyl ester. Enoylglutaryl-[acp] methyl ester + NADPH + H+ <=> Glutaryl-[acp] methyl ester + NADP+ (R10118, EC 1.3.1.10). Catalysed by enoyl-[acyl-carrier protein] reductase I: GPICK_12320.
6) Glutaryl-[acp] methyl ester => 3-Ketopimeloyl-[acp] methyl ester. Glutaryl-[acp] methyl ester + Malonyl-[acyl-carrier protein] <=> 3-Ketopimeloyl-[acp] methyl ester + CO2 + Acyl-carrier protein (R10119, EC 2.3.1.179). Catalysed by 3-oxoacyl-[acyl-carrier-protein] synthase II: GPICK_07945, GPICK_15430.
7) 3-Ketopimeloyl-[acp] methyl ester => 3-Hydroxypimeloyl-[acp] methyl ester. 3-Ketopimeloyl-[acp] methyl ester + NADPH + H+ <=> 3-Hydroxypimeloyl-[acp] methyl ester + NADP+ (R10120, EC 1.1.1.100). Catalysed by 3-oxoacyl-[acyl-carrier protein] reductase: GPICK_07935, GPICK_09325, GPICK_15425.
8) 3-Hydroxypimeloyl-[acp] methyl ester => Enoylpimeloyl-[acp] methyl ester. 3-Hydroxypimeloyl-[acp] methyl ester <=> Enoylpimeloyl-[acp] methyl ester + H2O (R10121, EC 4.2.1.59). Catalysed by 3-hydroxyacyl-[acyl-carrier-protein] dehydratase: GPICK_10490, GPICK_15440.
9) Enoylpimeloyl-[acp] methyl ester => Pimeloyl-[acyl-carrier protein] methyl ester. Enoylpimeloyl-[acp] methyl ester + NADPH + H+ <=> Pimeloyl-[acyl-carrier protein] methyl ester + NADP+ (R10122, EC 1.3.1.10). Catalysed by enoyl-[acyl-carrier protein] reductase I: GPICK_12320.
10) Pimeloyl-[acyl-carrier protein] methyl ester => Pimeloyl-[acyl-carrier protein]. Reaction R09725. No gene is listed for this step.
